One subsystem of AGORA2 Acinetobacter baumannii ABNIH11, a genome-scale metabolic model of Acinetobacter baumannii ABNIH11, version 2.01: 20 reactions and 10 genes.

reaction | equation | compartment | EC | gene rule | PMID
S-adenosylmethione:2-demthylmenaquinone methyltransferase (menaquinone 8) | 2-Demethylmenaquinone 8 + S-Adenosyl-L-methionine <-> S-Adenosyl-L-homocysteine + H+ + Menaquinone 8 | cytosol | - | 1094475.3.57.peg or 1094475.3.1130.peg | -
3-demethylubiquinone-9 3-o-methyltransferase | S-Adenosyl-L-methionine + 2-Octaprenyl-3-methyl-5-hydroxy-6-methoxy-1,4-benzoquinone <-> S-Adenosyl-L-homocysteine + Ubiquinone-8 | cytosol | 2.1.1.64 | 1094475.3.478_11.peg or 1094475.3.478_11.peg | -
Chorismate pyruvate lyase | chorismate -> 4-hydroxybenzoate + Pyruvate | cytosol | 4.1.3.40 | 1094475.3.1263_1.peg | -
Hydroxybenzoate octaprenyltransferase | 4-hydroxybenzoate + all-trans-Octaprenyl diphosphate -> 3-Octaprenyl-4-hydroxybenzoate + Diphosphate | cytosol | 2.5.1.39 | 1094475.3.1262_4.peg | -
Octaprenyl-hydroxybenzoate decarboxylase | 3-Octaprenyl-4-hydroxybenzoate + H+ -> 2-Octaprenylphenol + CO2 | cytosol | 4.1.1.- | 1094475.3.60_7.peg | -
R04987 | 2-Octaprenylphenol + H+ + NADPH + O2 -> 2-Octaprenyl-6-hydroxyphenol + H2O + NADP+ | cytosol | 1.14.13.- | 1094475.3.1251.peg | -
2-octaprenyl-6-hydroxyphenol methylase | 2-Octaprenyl-6-hydroxyphenol + S-Adenosyl-L-methionine -> 2-Octaprenyl-6-methoxyphenol + S-Adenosyl-L-homocysteine + H+ | cytosol | 2.1.1.222, 2.1.1.64 | 1094475.3.478_11.peg or 1094475.3.478_11.peg | -
2-octaprenyl-6-methoxyphenol hydroxylase | 2-Octaprenyl-6-methoxyphenol + O2 -> 2-Octaprenyl-6-methoxy-1,4-benzoquinone + H2O | cytosol | 1.14.13.- | 1094475.3.1252.peg | -
2-octaprenyl-6-methoxyphenol hydroxylase (anaerobic) | 2-Octaprenyl-6-methoxyphenol + 2 ATP + 3 H2O + NAD+ -> 2-Octaprenyl-6-methoxy-1,4-benzoquinol + 2 ADP + 3 H+ + NADH + 2 phosphate | cytosol | 1.14.13.- | - | -
2-Octaprenyl-6-methoxy-benzoquinol methylase | 2-Octaprenyl-6-methoxy-1,4-benzoquinol + S-Adenosyl-L-methionine -> 2-Octaprenyl-3-methyl-6-methoxy- 1,4-benzoquinol + S-Adenosyl-L-homocysteine + H+ | cytosol | 2.1.1.201 | - | -
2-Octaprenyl-3-methyl-6-methoxy-1,4-benzoquinol hydroxylase (anaerobic) | 2-Octaprenyl-3-methyl-6-methoxy- 1,4-benzoquinol + 2 ATP + 3 H2O + NAD+ -> 2-Octaprenyl-3-methyl-5-hydroxy-6-methoxy-1,4-benzoquinol + 2 ADP + 3 H+ + NADH + 2 phosphate | cytosol | 1.14.13.- | - | -
3-Dimethylubiquinonol 3-methyltransferase | 2-Octaprenyl-3-methyl-5-hydroxy-6-methoxy-1,4-benzoquinol + S-Adenosyl-L-methionine -> S-Adenosyl-L-homocysteine + H+ + Ubiquinol-8 | cytosol | 2.1.1.64 | - | -
2-Octaprenylphenol hydroxylase (anaerobic) | 2-Octaprenylphenol + 2 ATP + 3 H2O + NAD+ -> 2-Octaprenyl-6-hydroxyphenol + 2 ADP + 3 H+ + NADH + 2 phosphate | cytosol | - | - | -
2 succinyl 6 hydroxy 2 4 cyclohexadiene 1 carboxylate synthase | 2-Oxoglutarate + H+ + Isochorismate <-> 2-Succinyl-6-hydroxy-2,4-cyclohexadiene-1-carboxylate + CO2 + Pyruvate | cytosol | 4.2.99.20, 2.2.1.9 | - | -
O-succinylbenzoate-CoA synthase | 2-Succinyl-6-hydroxy-2,4-cyclohexadiene-1-carboxylate -> H2O + o-Succinylbenzoate | cytosol | 4.2.1.- | 1094475.3.2573.peg | -
o-succinylbenzoate-CoA ligase | ATP + CoA + o-Succinylbenzoate -> AMP + Diphosphate + O-Succinylbenzoyl-CoA | cytosol | 6.2.1.26 | - | -
naphthoate synthase | O-Succinylbenzoyl-CoA -> CoA + 1,4-Dihydroxy-2-naphthoate | cytosol | 4.1.3.36 | - | -
1,4-dihydroxy-2-naphthoate octaprenyltransferase | 1,4-Dihydroxy-2-naphthoate + H+ + all-trans-Octaprenyl diphosphate -> 2-Demethylmenaquinol 8 + CO2 + Diphosphate | cytosol | 2.5.1.74 | - | -
S-adenosylmethione:2-demthylmenaquinole methyltransferase (menaquinone 8) | 2-Demethylmenaquinol 8 + S-Adenosyl-L-methionine -> S-Adenosyl-L-homocysteine + H+ + Menaquinol 8 | cytosol | 2.1.1.163 | - | -
isochorismate synthase | chorismate <-> Isochorismate | cytosol | 5.4.99.6 | ABNIH11_RS33050 | -

Subsystem: Ubiquinone and other terpenoid-quinone biosynthesis